One subsystem of SRR22360817_bin.11 (ParkinsonLab/Chicken_microbiome), a genome-scale metabolic model of an organism or community that the file does not name: 17 reactions and 1 gene.
The model file names no subsystems; reactions are grouped by the subsystem or pathway that their identifiers have in BiGG, VMH, KEGG or MetaCyc, so a group may be only a fragment of its pathway.

1. Ethanol:NAD+ oxidoreductase, EC 1.1.1.1
   NAD + Ethanol <=> H+ + NADH + Acetaldehyde  (cytosol)
   Genes: k141_10437_9161_8016

2. Glycerol:NAD+ oxidoreductase, EC 1.1.1.1
   NAD + Glycerol <=> H+ + NADH + D-Glyceraldehyde  (cytosol)
   Genes: k141_10437_9161_8016

3. Retinol:NAD+ oxidoreductase, EC 1.1.1.1
   NAD + Retinol <=> H+ + NADH + Retinal  (cytosol)
   Genes: k141_10437_9161_8016

4. Propane-1,3-diol:NAD+ 1-oxidoreductase, EC 1.1.1.1
   H+ + NADH + Propanal <=> NAD + Optal  (cytosol)
   Genes: k141_10437_9161_8016

5. Phenylethylalcohol:NAD+ oxidoreductase, EC 1.1.1.1
   NAD + 2-phenylethanol <=> H+ + NADH + alpha-Tolualdehyde  (cytosol)
   Genes: k141_10437_9161_8016

6. 4-Hydroxyphenylethanol:NAD+ oxidoreductase, EC 1.1.1.1
   NAD + Tyrosol <=> H+ + NADH + 4-Hydroxyphenylacetaldehyde  (cytosol)
   Genes: k141_10437_9161_8016

7. rxn03282, EC 1.1.1.1
   NAD + 5beta-Cholestane-3alpha,7alpha,26-triol <=> H+ + NADH + 3alpha,7alpha-Dihydroxy-5beta-cholestan-26-al  (cytosol)
   Genes: k141_10437_9161_8016

8. 3,4-Dihydroxyphenylethyleneglycol:NAD+ oxidoreductase, EC 1.1.1.1
   NAD + 3,4-Dihydroxyphenylethyleneglycol <=> H+ + NADH + 3,4-Dihydroxymandelaldehyde  (cytosol)
   Genes: k141_10437_9161_8016

9. 3-Methylbutanol:NAD(P) oxidoreductase, EC 1.1.1.1
   NAD + Isoamyl alcohol <=> H+ + NADH + 3-Methylbutanal  (cytosol)
   Genes: k141_10437_9161_8016

10. 1-hydroxymethylnaphthalene:NAD+ oxidoreductase, EC 1.1.1.1
   NAD + 1-Naphthalenemethanol <=> H+ + NADH + 1-Naphthaldehyde  (cytosol)
   Genes: k141_10437_9161_8016

11. (2-naphthyl)methanol:NAD+ oxidoreductase, EC 1.1.1.1
   NAD + (2-Naphthyl)methanol <=> H+ + NADH + 2-Naphthaldehyde  (cytosol)
   Genes: k141_10437_9161_8016

12. Trichloroethanol:NAD+ oxidoreductase, EC 1.1.1.1
   H+ + NADH + Chloral hydrate => H2O + NAD + Trichloroethanol  (cytosol)
   Genes: k141_10437_9161_8016

13. alcophosphamide:NAD+ oxidoreductase, EC 1.1.1.1
   H+ + NADH + Aldophosphamide <=> NAD + Alcophosphamide  (cytosol)
   Genes: k141_10437_9161_8016

14. 2-phenyl-1,3-propanediol monocarbamate:NAD+ oxidoreductase, EC 1.1.1.1
   NAD + 2-Phenyl-1,3-propanediol monocarbamate <=> H+ + NADH + 3-Carbamoyl-2-phenylpropionaldehyde  (cytosol)
   Genes: k141_10437_9161_8016

15. 4-hydroxy-5-phenyltetrahydro-1,3-oxazin-2-one:NAD+ oxidoreductase, EC 1.1.1.1
   NAD + 4-Hydroxy-5-phenyltetrahydro-1,3-oxazin-2-one <=> H+ + NADH + 5-Phenyl-1,3-oxazinane-2,4-dione  (cytosol)
   Genes: k141_10437_9161_8016

16. trans-3-Chloro-2-propene-1-ol:NAD+ oxidoreductase, EC 1.1.1.1
   NAD + trans-3-Chloro-2-propene-1-ol <=> H+ + NADH + 3-Chloroallyl aldehyde  (cytosol)
   Genes: k141_10437_9161_8016

17. cis-3-Chloro-2-propene-1-ol:NAD+ oxidoreductase, EC 1.1.1.1
   NAD + cis-3-Chloro-2-propene-1-ol <=> H+ + NADH + cis-3-Chloroallyl aldehyde  (cytosol)
   Genes: k141_10437_9161_8016

Subsystem: ethanol degradation I